AGORA2 Salmonella enterica subsp enterica serovar Agona str 37 F 02: Purine catabolism
Organism: Salmonella enterica subsp enterica serovar Agona str 37 F 02
17 reactions and 23 genes.

- 5-amino-1-(5-phospho-D-ribosyl)imidazole-4-carboxylate + H+ -> 5-amino-1-(5-phospho-D-ribosyl)imidazole + CO2 in the cytosol. 5aizc decarboxylase (EC 4.1.1.21), encoded by (SA37_RS14590 and SA37_RS14595) or SA37_RS14595 or SA37_RS14590.
- 5-Hydroxyisourate + H2O <-> 5-Hydroxy-2-oxo-4-ureido-2,5-dihydro-1H-imidazole-5-carboxylate + H+ in the cytosol. 5-Hydroxyisourate amidohydrolase, encoded by SA37_RS17375 or WP_000126601.1 or WP_000459942.1.
- Adenosine + H2O + H+ -> Inosine + Ammonium in the cytosol. Adenosine Deaminase (EC 3.5.4.4), encoded by SA37_RS08720 or WP_000565565.1.
- Inosine + phosphate <-> Hypoxanthine + alpha-D-Ribose 1-phosphate in the cytosol. Purine-Nucleoside Phosphorylase (Inosine) (EC 2.4.2.1, 2.4.2.15), encoded by SA37_RS22985 or SA37_RS15595 or (WP_001119748.1 or WP_000224864.1).
- Deoxyinosine + phosphate <-> 2-Deoxy-D-ribose 1-phosphate + Hypoxanthine in the cytosol. Purine-Nucleoside Phosphorylase (Deoxyinosine) (EC 2.4.2.1, 2.4.2.4), encoded by SA37_RS22985 or SA37_RS15595 or (WP_001119748.1 or WP_000224864.1).
- 2-deoxyadenosine + phosphate <-> 2-Deoxy-D-ribose 1-phosphate + Adenine in the cytosol. Purine-Nucleoside Phosphorylase (Deoxyadenosine) (EC 2.4.2.1), encoded by SA37_RS22985 or SA37_RS15595 or (WP_001119748.1 or WP_000224864.1).
- Deoxyguanosine + phosphate <-> 2-Deoxy-D-ribose 1-phosphate + Guanine in the cytosol. Purine-Nucleoside Phosphorylase (Deoxyguanosine) (EC 2.4.2.1, 2.4.2.4), encoded by SA37_RS22985 or SA37_RS15595 or (WP_001119748.1 or WP_000224864.1).
- Guanine + H2O + H+ -> Ammonium + Xanthine in the cytosol. Guanine Deaminase (EC 3.5.4.3), encoded by WP_000565565.1 or SA37_RS08720.
- Diphosphate + Xanthosine 5-phosphate <-> 5-Phospho-alpha-D-ribose 1-diphosphate + Xanthine in the cytosol. Xanthine phosphoribosyltransferase, reversible (EC 2.4.2.22, 2.4.2.8), encoded by SA37_RS24730 or SA37_RS24515 or WP_001292018.1.
- Guanosine + phosphate <-> Guanine + alpha-D-Ribose 1-phosphate in the cytosol. Purine-Nucleoside Phosphorylase (Guanosine) (EC 2.4.2.1, 2.4.2.15), encoded by SA37_RS22985 or SA37_RS15595 or (WP_000224864.1 or WP_001119748.1).
- Nebularine + phosphate <-> Purine + alpha-D-Ribose 1-phosphate in the cytosol. Purine nucleoside:orthophosphate ribosyltransferase, encoded by WP_001119748.1 or WP_000224864.1.
- Adenosine + H2O -> Adenine + D-ribose in the cytosol. adenosine hydrolase (EC 3.2.2.8), encoded by SA37_RS23375.
- Allantoin + H2O -> allantoate + H+ in the cytosol. allantoinase (EC 3.5.2.5), encoded by SA37_RS14640.
- allantoate + H2O <-> (-)-Ureidoglycolate + Urea in the cytosol. Allantoate amidinohydrolase (EC 3.5.3.4), encoded by WP_000195681.1.
- NAD+ + (-)-Ureidoglycolate -> H+ + NADH + Oxalureate in the cytosol. ureidoglycolate dehydrogenase (EC 1.1.1.154), encoded by (SA37_RS14620 or WP_000104231.1 or WP_000703929.1) or (WP_000104231.1 or SA37_RS14620 or WP_000703929.1).
- NADP+ + (-)-Ureidoglycolate <-> H+ + NADPH + Oxalureate in the cytosol. (S)-urdglyc[c]:nad[c]P+ oxidoreductase (EC 1.1.1.154), encoded by (SA37_RS14620 or WP_000104231.1 or WP_000703929.1) or (SA37_RS14620 or WP_000104231.1 or WP_000703929.1).
- H2O + IMP -> Inosine + phosphate in the cytosol. 5-Nucleotidase (IMP) (EC 3.1.3.5, 3.1.3.99), encoded by SA37_RS14780 or SA37_RS23290 or SA37_RS20685.

Genes: SA37_RS14590, SA37_RS14595, SA37_RS17375, WP_000126601.1, WP_000459942.1, SA37_RS08720, WP_000565565.1, SA37_RS23375, WP_000195681.1, SA37_RS14640, SA37_RS14780, SA37_RS23290, SA37_RS20685, WP_001119748.1, WP_000224864.1, SA37_RS22985, SA37_RS15595, SA37_RS14620, WP_000104231.1, WP_000703929.1, SA37_RS24730, SA37_RS24515, WP_001292018.1